NAD metabolism in Escherichia albertii TW07627
Subsystem of AGORA2 Escherichia albertii TW07627, a genome-scale metabolic model of Escherichia albertii TW07627, version 2.01. It holds 18 reactions and 22 genes.

1. L-aspartate oxidase (ASPO1), EC 1.4.3.16
   L-aspartate + Water + O2 → Hydrogen peroxide + Ammonium + Oxaloacetate  (cytosol)
   Genes: g.1841.peg.46

2. L-aspartate oxidase (ASPO6), EC 1.4.3.16
   L-aspartate + O2 → Hydrogen peroxide + proton + Iminoaspartate  (cytosol)
   Genes: 502347.3.1270.peg

3. quinolinate synthase (QULNS), EC 4.1.99.-
   Dihydroxyacetone phosphate + Iminoaspartate → 2 Water + hydrogenphosphate + quinolinate(2-)  (cytosol)
   Genes: 502347.3.192.peg

4. Nicotinate-Nucleotide Diphosphorylase (Carboxylating) (NNDPR), EC 2.4.2.19
   2 proton + 5-Phospho-alpha-D-ribose 1-diphosphate + quinolinate(2-) → Carbon dioxide + Nicotinate D-ribonucleotide + Diphosphate  (cytosol)
   Genes: 502347.3.3603.peg

5. Nicotinate-Nucleotide Adenylyltransferase (NNATr), EC 2.7.7.1, 2.7.7.18
   ATP + proton + Nicotinate D-ribonucleotide → Deamino-NAD+ + Diphosphate  (cytosol)
   Genes: 502347.3.2741.peg

6. NAD synthase (nh3) (NADS1), EC 6.3.1.5, 6.3.5.1
   ATP + Deamino-NAD+ + Ammonium → AMP + proton + Nicotinamide adenine dinucleotide + Diphosphate  (cytosol)
   Genes: 502347.3.2593.peg

7. Nicotinate-nucleotide dimethylbenzimidazole phosphoribosyltransferase (NNDMBRT), EC 2.4.2.21
   5,6-Dimethylbenzimidazole + Nicotinate D-ribonucleotide → N1-(5-Phospho-alpha-D-ribosyl)-5,6-dimethylbenzimidazole + proton + Nicotinate  (cytosol)
   Genes: g.1841.peg.1731

8. NAPRTase (NAPRT), EC 2.4.2.11
   proton + Nicotinate + 5-Phospho-alpha-D-ribose 1-diphosphate → Nicotinate D-ribonucleotide + Diphosphate  (cytosol)
   Genes: g.1841.peg.2000

9. Nicotinate D-Ribonucleotide Phosphohydrolase (NT5C), EC 3.1.3.-, 3.1.3.5
   Water + Nicotinate D-ribonucleotide → Nicotinate D-ribonucleoside + hydrogenphosphate  (cytosol)
   Genes: g.1841.peg.1672 or g.1841.peg.1512 or g.1841.peg.2151 or g.1841.peg.1575

10. nucleotide phosphatase (NP1_r), EC 2.4.2.1
   proton + Nicotinate + alpha-D-Ribose 1-phosphate ⇌ Nicotinate D-ribonucleoside + hydrogenphosphate  (cytosol)
   Genes: g.1841.peg.3312

11. L-aspartate oxidase (ASPO7), EC 1.4.3.16
   L-aspartate + FMN → Reduced FMN + proton + Iminoaspartate  (cytosol)
   Genes: 502347.3.peg.1270

12. NAD Kinase (NADK), EC 2.7.1.23
   ATP + Nicotinamide adenine dinucleotide → ADP + proton + Nicotinamide adenine dinucleotide phosphate  (cytosol)
   Genes: g.1841.peg.782

13. NAD kinase (dTTP) (NADK2), EC 2.7.1.23
   dTTP + Nicotinamide adenine dinucleotide → dTDP + proton + Nicotinamide adenine dinucleotide phosphate  (cytosol)
   Genes: g.1841.peg.782

14. nicotinamide-nucleotide adenylyltransferase (NMNAT), EC 2.7.7.1, 2.7.7.18
   ATP + proton + NMN → Nicotinamide adenine dinucleotide + Diphosphate  (cytosol)
   Genes: ((g.1841.peg.3919)) or ((g.1841.peg.1921))

15. NMN phosphatase (NMNPH), EC 3.1.3.2
   ADP + proton + NMN → ATP + N-Ribosylnicotinamide  (cytosol)
   Genes: ((g.1841.peg.3919)) or ((g.1841.peg.2628))

16. Purine-Nucleoside Phosphorylase (PNP), EC 2.4.2.-, 2.4.2.1
   hydrogenphosphate + N-Ribosylnicotinamide ⇌ proton + Nicotinamide + alpha-D-Ribose 1-phosphate  (cytosol)
   Genes: g.1841.peg.3312

17. nicotinamidase (NNAM), EC 3.5.1.19
   Water + Nicotinamide → Nicotinate + Ammonium  (cytosol)
   Genes: g.1841.peg.1195

18. NAD(P) transhydrogenase (B-specific) (THD1), EC 1.6.1.1
   Nicotinamide adenine dinucleotide + Nicotinamide adenine dinucleotide phosphate - reduced ⇌ Nicotinamide adenine dinucleotide - reduced + Nicotinamide adenine dinucleotide phosphate  (cytosol)
   Genes: ((g.1841.peg.4452)) or ((g.1841.peg.1031)) or ((g.1841.peg.1175))